# Biosynthesis of various plant secondary metabolites - Streptococcus sp. KHUD_013
KEGG pathway stkk00999
Organism: Streptococcus sp. KHUD_013
Projected from a reference pathway through KEGG orthologs, so not all of it need apply to this organism.
Only part of this genome's gene assignments is listed here.
Class: Metabolism > Biosynthesis of other secondary metabolites

[Reactions]
  L-Methionine => S-Adenosyl-L-methionine. Orthophosphate + Diphosphate + S-Adenosyl-L-methionine <=> ATP + L-Methionine + H2O (R00177, EC 2.5.1.6). Catalysed by S-adenosylmethionine synthetase: metK (ACOXXR_03640).
